Pathway: Biosynthesis of nucleotide sugars - Poecilia reticulata (guppy)
KEGG pathway pret01250
Organism: Poecilia reticulata (guppy) (Eukaryotes > Animals > Fishes > other Teleostei)
Genes are placed on KEGG's reference pathway by orthology. The organism may not use every step.
Class: Pathway map

## CMP-Neu5Ac/Neu5Gc biosynthesis, animals, UDP-GlcNAc => CMP-Neu5Ac => CMP-Neu5Gc (module M00955, complete in this genome)
Step 1: UDP-N-acetyl-alpha-D-glucosamine => N-Acetyl-D-mannosamine. UDP-N-acetyl-alpha-D-glucosamine + H2O <=> N-Acetyl-D-mannosamine + UDP (R00414, EC 3.2.1.183). Catalysed by bifunctional UDP-N-acetylglucosamine 2-epimerase / N-acetylmannosamine kinase: gne (103468187).
Step 2: N-Acetyl-D-mannosamine => N-Acetyl-D-mannosamine 6-phosphate. ATP + N-Acetyl-D-mannosamine <=> ADP + N-Acetyl-D-mannosamine 6-phosphate (R02705, EC 2.7.1.60). Catalysed by bifunctional UDP-N-acetylglucosamine 2-epimerase / N-acetylmannosamine kinase: gne.
Step 3: N-Acetyl-D-mannosamine 6-phosphate => N-Acetylneuraminate 9-phosphate. N-Acetylneuraminate 9-phosphate + Orthophosphate <=> N-Acetyl-D-mannosamine 6-phosphate + Phosphoenolpyruvate + H2O (R04435, EC 2.5.1.56, 2.5.1.57). Catalysed by sialic acid synthase: nansa (103467988), 103472627.
Step 4: N-Acetylneuraminate 9-phosphate => N-Acetylneuraminate. N-Acetylneuraminate 9-phosphate + H2O <=> N-Acetylneuraminate + Orthophosphate (R01805, EC 3.1.3.29). Catalysed by N-acylneuraminate-9-phosphatase: nanp (103477102).
Step 5: N-Acetylneuraminate <=> CMP-N-acetylneuraminate. CTP + N-Acetylneuraminate <=> Diphosphate + CMP-N-acetylneuraminate (R01117, EC 2.7.7.43). Catalysed by N-acylneuraminate/3-deoxy-D-glycero-D-galacto-nononate cytidylyltransferase: 103480600, 103480601.
Step 6: CMP-N-acetylneuraminate <=> CMP-N-glycoloylneuraminate. CMP-N-acetylneuraminate + 2 Ferrocytochrome b5 + Oxygen + 2 H+ <=> CMP-N-glycoloylneuraminate + 2 Ferricytochrome b5 + H2O (R01115, EC 1.14.18.2). Catalysed by CMP-N-acetylneuraminate monooxygenase: cmah (103459632).

## UDP-GlcNAc biosynthesis, eukaryotes, Fru-6P => UDP-GlcNAc (module M00892, complete in this genome)
Step 1: D-Fructose 6-phosphate => D-Glucosamine 6-phosphate. L-Glutamine + D-Fructose 6-phosphate <=> L-Glutamate + D-Glucosamine 6-phosphate (R00768, EC 2.6.1.16). Catalysed by glutamine---fructose-6-phosphate transaminase (isomerizing): gfpt1 (103470517), gfpt2 (103471255).
Step 2: D-Glucosamine 6-phosphate => N-Acetyl-D-glucosamine 6-phosphate. Acetyl-CoA + D-Glucosamine 6-phosphate <=> CoA + N-Acetyl-D-glucosamine 6-phosphate (R02058, EC 2.3.1.4). Catalysed by glucosamine-phosphate N-acetyltransferase: gnpnat1 (103462585).
Step 3: N-Acetyl-D-glucosamine 6-phosphate <=> N-Acetyl-alpha-D-glucosamine 1-phosphate (R08193, EC 5.4.2.3). Catalysed by phosphoacetylglucosamine mutase: pgm3 (103457707).
Step 4: N-Acetyl-alpha-D-glucosamine 1-phosphate => UDP-N-acetyl-alpha-D-glucosamine. UTP + N-Acetyl-alpha-D-glucosamine 1-phosphate <=> Diphosphate + UDP-N-acetyl-alpha-D-glucosamine (R00416, EC 2.7.7.23). Catalysed by UDP-N-acetylglucosamine/UDP-N-acetylgalactosamine diphosphorylase: uap1 (103463730), uap1l1 (103474058).

## UDP-Glc biosynthesis, Glc => UDP-Glc (module M00549, complete in this genome)
Step 1: alpha-D-Glucose => alpha-D-Glucose 6-phosphate. ATP + alpha-D-Glucose <=> ADP + alpha-D-Glucose 6-phosphate (R01786, EC 2.7.1.1, 2.7.1.2). Catalysed by hexokinase: 103462842, 103462844, 103462845, hk2 (103469787), 103470212; glucokinase: gck (103470005).
Step 2: alpha-D-Glucose 6-phosphate => D-Glucose 1-phosphate. D-Glucose 1-phosphate <=> alpha-D-Glucose 6-phosphate (R00959, EC 5.4.2.2). Catalysed by phosphoglucomutase: pgm1 (103463049), 103479017; phosphoglucomutase / phosphopentomutase: pgm2 (103466707).
Step 3: D-Glucose 1-phosphate => UDP-glucose. UTP + D-Glucose 1-phosphate <=> Diphosphate + UDP-glucose (R00289, EC 2.7.7.9). Catalysed by UTP--glucose-1-phosphate uridylyltransferase: 103469870, ugp2b (103476492).

## GDP-Man biosynthesis, Man => GDP-Man (module M01015, complete in this genome)
Step 1: D-Mannose => D-Mannose 6-phosphate. ATP + D-Mannose <=> ADP + D-Mannose 6-phosphate (R01326, EC 2.7.1.1). Catalysed by hexokinase: 103462842, 103462844, 103462845, hk2, 103470212.
Step 2: D-Mannose 6-phosphate <=> D-Mannose 1-phosphate (R01818, EC 5.4.2.8). Catalysed by phosphomannomutase: 103461396, pmm2 (103461398), pmm1 (103468536).
Step 3: D-Mannose 1-phosphate => GDP-mannose. GTP + D-Mannose 1-phosphate <=> Diphosphate + GDP-mannose (R00885, EC 2.7.7.13). Catalysed by mannose-1-phosphate guanylyltransferase: gmppaa (103460868), gmppb (103464327).

## UDP-Gal biosynthesis, Gal => UDP-Gal (module M00554, complete in this genome)
Step 1: alpha-D-Galactose => alpha-D-Galactose 1-phosphate. ATP + alpha-D-Galactose <=> ADP + alpha-D-Galactose 1-phosphate (R01092, EC 2.7.1.6). Catalysed by galactokinase: galk1 (103482147).
Step 2: alpha-D-Galactose 1-phosphate => UDP-alpha-D-galactose. UDP-glucose + alpha-D-Galactose 1-phosphate <=> D-Glucose 1-phosphate + UDP-alpha-D-galactose (R00955, EC 2.7.7.12). Catalysed by UDPglucose--hexose-1-phosphate uridylyltransferase: galt (103473537).

## GDP-L-Fuc biosynthesis, GDP-Man => GDP-L-Fuc (module M01016, complete in this genome)
Step 1: GDP-mannose => GDP-4-dehydro-6-deoxy-D-mannose. GDP-mannose <=> GDP-4-dehydro-6-deoxy-D-mannose + H2O (R00888, EC 4.2.1.47). Catalysed by GDPmannose 4,6-dehydratase: gmds (103463499).
Step 2: GDP-4-dehydro-6-deoxy-D-mannose => GDP-L-fucose. GDP-L-fucose + NADP+ <=> GDP-4-dehydro-6-deoxy-D-mannose + NADPH + H+ (R05692, EC 1.1.1.271). Catalysed by GDP-L-fucose synthase: tsta3 (103463386).

## GDP-L-Fuc biosynthesis, L-Fuc => GDP-L-Fuc (module M01001, complete in this genome)
Step 1: L-Fucose => L-Fucose 1-phosphate. ATP + L-Fucose <=> ADP + L-Fucose 1-phosphate (R03161, EC 2.7.1.52). Catalysed by fucokinase: fcsk (103466785).
Step 2: L-Fucose 1-phosphate => GDP-L-fucose. GTP + L-Fucose 1-phosphate <=> Diphosphate + GDP-L-fucose (R01951, EC 2.7.7.30). Catalysed by fucose-1-phosphate guanylyltransferase: fpgt (103463603).

## UDP-Xyl/L-Ara biosynthesis, UDP-Glc => UDP-Xyl => UDP-L-Ala (module M00997, partly present)
Step 1: UDP-glucose => UDP-glucuronate. UDP-glucose + H2O + 2 NAD+ <=> UDP-glucuronate + 2 NADH + 2 H+ (R00286, EC 1.1.1.22). Catalysed by UDPglucose 6-dehydrogenase: ugdh (103466818).
Step 2: UDP-glucuronate => UDP-D-xylose. UDP-glucuronate <=> UDP-D-xylose + CO2 (R01384, EC 4.1.1.35). Catalysed by UDP-glucuronate decarboxylase: uxs1 (103480572).
Step 3: UDP-D-xylose <=> UDP-L-arabinose. Reaction R01473. No gene is listed for this step.

## UDP-GlcA biosynthesis, myo-inositol => GlcA => UDP-GlcA (module M00994, partly present)
Step 1: myo-Inositol => D-Glucuronate. myo-Inositol + Oxygen <=> D-Glucuronate + H2O (R01184, EC 1.13.99.1). Catalysed by inositol oxygenase: miox (103466675).
Step 2: D-Glucuronate => D-Glucuronate 1-phosphate. ATP + D-Glucuronate <=> ADP + D-Glucuronate 1-phosphate (R01476, EC 2.7.1.43). Catalysed by glucuronokinase: gkup (103474289).
Step 3: D-Glucuronate 1-phosphate => UDP-glucuronate. Reaction R01381. No gene is listed for this step.

## Further reactions
  dTDP-glucose => dTDP-4-oxo-6-deoxy-D-glucose. dTDP-glucose <=> dTDP-4-oxo-6-deoxy-D-glucose + H2O (R06513, EC 4.2.1.46). Catalysed by dTDP-glucose 4,6-dehydratase: tgds (103474839).
  D-Fructose 6-phosphate <=> D-Mannose 6-phosphate. D-Mannose 6-phosphate <=> D-Fructose 6-phosphate (R00772, EC 5.3.1.8). Catalysed by mannose-6-phosphate isomerase: mpi (103465971).
  N-Acetyl-alpha-D-galactosamine 1-phosphate => UDP-N-acetyl-D-galactosamine. UTP + N-Acetyl-alpha-D-galactosamine 1-phosphate <=> Diphosphate + UDP-N-acetyl-D-galactosamine (R10183, EC 2.7.7.83). Catalysed by UDP-N-acetylglucosamine/UDP-N-acetylgalactosamine diphosphorylase: uap1, uap1l1.
  D-Mannose 6-phosphate => 3-Deoxy-D-glycero-D-galacto-non-2-ulopyranosonate 9-phosphate. Phosphoenolpyruvate + D-Mannose 6-phosphate + H2O <=> 3-Deoxy-D-glycero-D-galacto-non-2-ulopyranosonate 9-phosphate + Orthophosphate (R11439, EC 2.5.1.132). Catalysed by sialic acid synthase: nansa, 103472627.
  3-Deoxy-D-glycero-D-galacto-non-2-ulopyranosonate => CMP-3-deoxy-D-glycero-D-galacto-non-2-ulopyranosonate. CTP + 3-Deoxy-D-glycero-D-galacto-non-2-ulopyranosonate <=> Diphosphate + CMP-3-deoxy-D-glycero-D-galacto-non-2-ulopyranosonate (R11441, EC 2.7.7.92). Catalysed by N-acylneuraminate/3-deoxy-D-glycero-D-galacto-nononate cytidylyltransferase: 103480600, 103480601.
  N-Acetyl-D-glucosamine => N-Acetyl-D-glucosamine 6-phosphate. ATP + N-Acetyl-D-glucosamine <=> ADP + N-Acetyl-D-glucosamine 6-phosphate (R01201, EC 2.7.1.59). Catalysed by N-acetylglucosamine kinase: nagk (103480776).
  UDP-glucose <=> UDP-alpha-D-galactose (R00291, EC 5.1.3.2). Catalysed by UDP-glucose 4-epimerase: gale (103458623).
  alpha-D-Glucose 6-phosphate <=> D-Fructose 6-phosphate (R13199, EC 5.3.1.9). Catalysed by glucose-6-phosphate isomerase: 103461117, gpib (103462637), gpia (103466381).
  D-Fructose => D-Fructose 6-phosphate. ATP + D-Fructose <=> ADP + D-Fructose 6-phosphate (R00760, EC 2.7.1.1). Catalysed by hexokinase: 103462842, 103462844, 103462845, hk2, 103470212.
  D-Glucosamine => D-Glucosamine 6-phosphate. ATP + D-Glucosamine <=> ADP + D-Glucosamine 6-phosphate (R01961, EC 2.7.1.1). Catalysed by hexokinase: 103462842, 103462844, 103462845, hk2, 103470212.
  N-Acetyl-D-galactosamine => N-Acetyl-alpha-D-galactosamine 1-phosphate. N-Acetyl-D-galactosamine + ATP <=> N-Acetyl-alpha-D-galactosamine 1-phosphate + ADP (R08967, EC 2.7.1.157). Catalysed by N-acetylgalactosamine kinase: galk2 (103466438).

## Modules complete in this genome
  UDP-Glc biosynthesis, Glc => UDP-Glc (M00549)
  UDP-Gal biosynthesis, Gal => UDP-Gal (M00554)
  UDP-GlcNAc biosynthesis, eukaryotes, Fru-6P => UDP-GlcNAc (M00892)
  CMP-Neu5Ac/Neu5Gc biosynthesis, animals, UDP-GlcNAc => CMP-Neu5Ac => CMP-Neu5Gc (M00955)
  GDP-L-Fuc biosynthesis, GDP-Man => GDP-L-Fuc (M01016)
  UDP-GlcNAc biosynthesis, GlcNAc => UDP-GlcNAc (M01003)
  GDP-Man biosynthesis, Man => GDP-Man (M01015)
  GDP-L-Fuc biosynthesis, L-Fuc => GDP-L-Fuc (M01001)
  GDP-Man biosynthesis, Fru-6P => GDP-Man (M01000)
